One subsystem of AGORA2 Escherichia coli B088, a genome-scale metabolic model of Escherichia coli B088, version 2.01: 1156 reactions (part 6 of 6).

- SCH 57871 Glucuronide [extracellular space] <-> SCH 57871 Glucuronide [periplasm]. SCH 57871 Glucuronide diffusion extracellular to periplasm, no gene assigned.
- H+ [periplasm] + SCH 57871 Glucuronide [periplasm] -> H+ [cytosol] + SCH 57871 Glucuronide [cytosol]. Glucuronate transport in via proton symport SCH 57871 Glucuronide, periplasmatic, no gene assigned.
- SCH 57871 [cytosol] -> SCH 57871 [periplasm]. beta-glucuronidase reaction product export SCH 57871, periplasmatic, no gene assigned.
- SCH 57871 [extracellular space] <-> SCH 57871 [periplasm]. SCH 57871 diffusion extracellular to periplasm, no gene assigned.
- selenite [extracellular space] <-> selenite [periplasm]. selenite diffusion extracellular to periplasm, no gene assigned.
- selenate [extracellular space] <-> selenate [periplasm]. selenate diffusion extracellular to periplasm, no gene assigned.
- D-serine [extracellular space] <-> D-serine [periplasm]. D-serine diffusion extracellular to periplasm, no gene assigned.
- H+ [periplasm] + D-serine [periplasm] <-> H+ [cytosol] + D-serine [cytosol]. d_Serine transport via proton symport, periplasmatic, no gene assigned.
- L-serine [extracellular space] <-> L-serine [periplasm]. L-serine diffusion extracellular to periplasm, no gene assigned.
- H+ [periplasm] + L-serine [periplasm] -> H+ [cytosol] + L-serine [cytosol]. Major Facilitator (Mfs) Tcdb:2.A.18.8.1, periplasmatic, no gene assigned.
- L-serine [periplasm] <-> L-serine [cytosol]. Major Facilitator (Mfs) Tcdb:2.A.1.44.1, periplasmatic, no gene assigned.
- Nw 1689 Acyl Glucuronide [extracellular space] <-> Nw 1689 Acyl Glucuronide [periplasm]. Nw 1689 Acyl Glucuronide diffusion extracellular to periplasm, no gene assigned.
- H+ [periplasm] + Nw 1689 Acyl Glucuronide [periplasm] -> H+ [cytosol] + Nw 1689 Acyl Glucuronide [cytosol]. Glucuronate transport in via proton symport Nw 1689 Acyl Glucuronide, periplasmatic, no gene assigned.
- Nw 1689 (N-Dealkylated Safinamide) [cytosol] -> Nw 1689 (N-Dealkylated Safinamide) [periplasm]. beta-glucuronidase reaction product export Nw 1689 (N-Dealkylated Safinamide), periplasmatic, no gene assigned.
- Nw 1689 (N-Dealkylated Safinamide) [extracellular space] <-> Nw 1689 (N-Dealkylated Safinamide) [periplasm]. Nw 1689 (N-Dealkylated Safinamide) diffusion extracellular to periplasm, no gene assigned.
- Sulfathiazole Glucuronide [extracellular space] <-> Sulfathiazole Glucuronide [periplasm]. Sulfathiazole Glucuronide diffusion extracellular to periplasm, no gene assigned.
- H+ [periplasm] + Sulfathiazole Glucuronide [periplasm] -> H+ [cytosol] + Sulfathiazole Glucuronide [cytosol]. Glucuronate transport in via proton symport Sulfathiazole Glucuronide, periplasmatic, no gene assigned.
- Sulfathiazole [cytosol] -> Sulfathiazole [periplasm]. beta-glucuronidase reaction product export Sulfathiazole, periplasmatic, no gene assigned.
- Sulfathiazole [extracellular space] <-> Sulfathiazole [periplasm]. Sulfathiazole diffusion extracellular to periplasm, no gene assigned.
- Siroheme [extracellular space] <-> Siroheme [periplasm]. Siroheme diffusion extracellular to periplasm, no gene assigned.
- ATP [cytosol] + H2O [cytosol] + Siroheme [periplasm] -> ADP [cytosol] + H+ [cytosol] + phosphate [cytosol] + Siroheme [cytosol]. Siroheme transport via ABC system, periplasmatic, no gene assigned.
- simvastatin-acyl-glucuronide [extracellular space] <-> simvastatin-acyl-glucuronide [periplasm]. simvastatin-acyl-glucuronide diffusion extracellular to periplasm, no gene assigned.
- H+ [periplasm] + simvastatin-acyl-glucuronide [periplasm] -> H+ [cytosol] + simvastatin-acyl-glucuronide [cytosol]. Glucuronate transport in via proton symport simvastatin-acyl-glucuronide, periplasmatic, no gene assigned.
- 2-Sulfamoylacetylphenol Glucuronide [extracellular space] <-> 2-Sulfamoylacetylphenol Glucuronide [periplasm]. 2-Sulfamoylacetylphenol Glucuronide diffusion extracellular to periplasm, no gene assigned.
- H+ [periplasm] + 2-Sulfamoylacetylphenol Glucuronide [periplasm] -> H+ [cytosol] + 2-Sulfamoylacetylphenol Glucuronide [cytosol]. Glucuronate transport in via proton symport 2-Sulfamoylacetylphenol Glucuronide, periplasmatic, no gene assigned.
- 2-Sulfamoylacetylphenol [cytosol] -> 2-Sulfamoylacetylphenol [periplasm]. beta-glucuronidase reaction product export 2-Sulfamoylacetylphenol, periplasmatic, no gene assigned.
- 2-Sulfamoylacetylphenol [extracellular space] <-> 2-Sulfamoylacetylphenol [periplasm]. 2-Sulfamoylacetylphenol diffusion extracellular to periplasm, no gene assigned.
- simvastatin dihydroxy acid form [cytosol] -> simvastatin dihydroxy acid form [periplasm]. beta-glucuronidase reaction product export simvastatin dihydroxy acid form, periplasmatic, no gene assigned.
- simvastatin dihydroxy acid form [extracellular space] <-> simvastatin dihydroxy acid form [periplasm]. simvastatin dihydroxy acid form diffusion extracellular to periplasm, no gene assigned.
- SN38 glucuronide [extracellular space] <-> SN38 glucuronide [periplasm]. SN38 glucuronide diffusion extracellular to periplasm, no gene assigned.
- H+ [periplasm] + SN38 glucuronide [periplasm] -> H+ [cytosol] + SN38 glucuronide [cytosol]. Glucuronate transport in via proton symport SN38 glucuronide, periplasmatic, no gene assigned.
- SN-38 [cytosol] -> SN-38 [periplasm]. beta-glucuronidase reaction product export SN-38 (active metabolite of irinotecan), periplasmatic, no gene assigned.
- SN-38 [extracellular space] <-> SN-38 [periplasm]. SN-38 diffusion extracellular to periplasm, no gene assigned.
- sulfate [extracellular space] <-> sulfate [periplasm]. sulfate diffusion extracellular to periplasm, no gene assigned.
- H+ [periplasm] + sulfate [periplasm] <-> H+ [cytosol] + sulfate [cytosol]. sulfate transport in via proton symport, periplasmatic, no gene assigned.
- ATP [cytosol] + H2O [cytosol] + sulfate [periplasm] -> ADP [cytosol] + H+ [cytosol] + phosphate [cytosol] + sulfate [cytosol]. sulfate transport via ABC system, periplasmatic (EC 3.6.3.25), no gene assigned.
- Spermidine [extracellular space] <-> Spermidine [periplasm]. Spermidine diffusion extracellular to periplasm, no gene assigned.
- ATP [cytosol] + H2O [cytosol] + Spermidine [periplasm] -> ADP [cytosol] + H+ [cytosol] + phosphate [cytosol] + Spermidine [cytosol]. spermidine transport via ABC system, periplasmatic (EC 3.6.3.31), no gene assigned.
- Sulfinpyrazone Glucuronide [extracellular space] <-> Sulfinpyrazone Glucuronide [periplasm]. Sulfinpyrazone Glucuronide diffusion extracellular to periplasm, no gene assigned.
- H+ [periplasm] + Sulfinpyrazone Glucuronide [periplasm] -> H+ [cytosol] + Sulfinpyrazone Glucuronide [cytosol]. Glucuronate transport in via proton symport Sulfinpyrazone Glucuronide, periplasmatic, no gene assigned.
- Sulfinpyrazone Sulfone Glucuronide [extracellular space] <-> Sulfinpyrazone Sulfone Glucuronide [periplasm]. Sulfinpyrazone Sulfone Glucuronide diffusion extracellular to periplasm, no gene assigned.
- H+ [periplasm] + Sulfinpyrazone Sulfone Glucuronide [periplasm] -> H+ [cytosol] + Sulfinpyrazone Sulfone Glucuronide [cytosol]. Glucuronate transport in via proton symport Sulfinpyrazone Sulfone Glucuronide, periplasmatic, no gene assigned.
- Sulfinpyrazone Sulfone [cytosol] -> Sulfinpyrazone Sulfone [periplasm]. beta-glucuronidase reaction product export Sulfinpyrazone Sulfone, periplasmatic, no gene assigned.
- Sulfinpyrazone Sulfone [extracellular space] <-> Sulfinpyrazone Sulfone [periplasm]. Sulfinpyrazone Sulfone diffusion extracellular to periplasm, no gene assigned.
- Sulfinpyrazone [cytosol] -> Sulfinpyrazone [periplasm]. beta-glucuronidase reaction product export Sulfinpyrazone, periplasmatic, no gene assigned.
- Sulfinpyrazone [extracellular space] <-> Sulfinpyrazone [periplasm]. Sulfinpyrazone diffusion extracellular to periplasm, no gene assigned.
- Sitagliptin M3 (Ether Glucuronide Conjugate Of A Hydroxylated Derivative) [extracellular space] <-> Sitagliptin M3 (Ether Glucuronide Conjugate Of A Hydroxylated Derivative) [periplasm]. Sitagliptin M3 (Ether Glucuronide Conjugate Of A Hydroxylated Derivative) diffusion extracellular to periplasm, no gene assigned.
- H+ [periplasm] + Sitagliptin M3 (Ether Glucuronide Conjugate Of A Hydroxylated Derivative) [periplasm] -> H+ [cytosol] + Sitagliptin M3 (Ether Glucuronide Conjugate Of A Hydroxylated Derivative) [cytosol]. Glucuronate transport in via proton symport Sitagliptin M3 (Ether Glucuronide Conjugate Of A Hydroxylated Derivative), periplasm... <Preview truncated at 128 characters>, no gene assigned.
- Sitagliptin M4 (N-Carbomyl Glucuronide Conjugate) [extracellular space] <-> Sitagliptin M4 (N-Carbomyl Glucuronide Conjugate) [periplasm]. Sitagliptin M4 (N-Carbomyl Glucuronide Conjugate) diffusion extracellular to periplasm, no gene assigned.
- H+ [periplasm] + Sitagliptin M4 (N-Carbomyl Glucuronide Conjugate) [periplasm] -> H+ [cytosol] + Sitagliptin M4 (N-Carbomyl Glucuronide Conjugate) [cytosol]. Glucuronate transport in via proton symport Sitagliptin M4 (N-Carbomyl Glucuronide Conjugate), periplasmatic, no gene assigned.
- Sitagliptin [cytosol] -> Sitagliptin [periplasm]. beta-glucuronidase reaction product export Sitagliptin, periplasmatic, no gene assigned.
- Sitagliptin [extracellular space] <-> Sitagliptin [periplasm]. Sitagliptin diffusion extracellular to periplasm, no gene assigned.
- Stachyose [extracellular space] <-> Stachyose [periplasm]. Stachyose diffusion extracellular to periplasm, no gene assigned.
- ATP [cytosol] + H2O [cytosol] + Stachyose [periplasm] -> ADP [cytosol] + H+ [cytosol] + phosphate [cytosol] + Stachyose [cytosol]. stachyose transport via ABC system (import), periplasmatic, no gene assigned.
- Sucrose [extracellular space] <-> Sucrose [periplasm]. Sucrose diffusion extracellular to periplasm, no gene assigned.
- Phosphoenolpyruvate [cytosol] + Sucrose [periplasm] -> Pyruvate [cytosol] + Sucrose 6-phosphate [cytosol]. sucrose transport via PEP:Pyr PTS, periplasmatic, no gene assigned.
- sulfoacetate [extracellular space] <-> sulfoacetate [periplasm]. sulfoacetate diffusion extracellular to periplasm, no gene assigned.
- ATP [cytosol] + H2O [cytosol] + sulfoacetate [periplasm] -> ADP [cytosol] + H+ [cytosol] + phosphate [cytosol] + sulfoacetate [cytosol]. sulfoacetate transport via ABC system, periplasmatic, no gene assigned.
- S-4-Hydroxywarfarin Glucuronate [extracellular space] <-> S-4-Hydroxywarfarin Glucuronate [periplasm]. S-4-Hydroxywarfarin Glucuronate diffusion extracellular to periplasm, no gene assigned.
- S-4-Hydroxywarfarin Glucuronate [periplasm] + H+ [periplasm] -> S-4-Hydroxywarfarin Glucuronate [cytosol] + H+ [cytosol]. Glucuronate transport in via proton symport S-4-Hydroxywarfarin Glucuronate, periplasmatic, no gene assigned.
- S-4-Hydroxywarfarin [cytosol] -> S-4-Hydroxywarfarin [periplasm]. beta-glucuronidase reaction product export S-4-Hydroxywarfarin, periplasmatic, no gene assigned.
- S-4-Hydroxywarfarin [extracellular space] <-> S-4-Hydroxywarfarin [periplasm]. S-4-Hydroxywarfarin diffusion extracellular to periplasm, no gene assigned.
- S-6-Hydroxywarfarin Glucuronate [extracellular space] <-> S-6-Hydroxywarfarin Glucuronate [periplasm]. S-6-Hydroxywarfarin Glucuronate diffusion extracellular to periplasm, no gene assigned.
- S-6-Hydroxywarfarin Glucuronate [periplasm] + H+ [periplasm] -> S-6-Hydroxywarfarin Glucuronate [cytosol] + H+ [cytosol]. Glucuronate transport in via proton symport S-6-Hydroxywarfarin Glucuronate, periplasmatic, no gene assigned.
- S-6-Hydroxywarfarin [cytosol] -> S-6-Hydroxywarfarin [periplasm]. beta-glucuronidase reaction product export S-6-Hydroxywarfarin, periplasmatic, no gene assigned.
- S-6-Hydroxywarfarin [extracellular space] <-> S-6-Hydroxywarfarin [periplasm]. S-6-Hydroxywarfarin diffusion extracellular to periplasm, no gene assigned.
- D-Tagaturonate [extracellular space] <-> D-Tagaturonate [periplasm]. D-Tagaturonate diffusion extracellular to periplasm, no gene assigned.
- ATP [cytosol] + H2O [cytosol] + D-Tagaturonate [periplasm] -> ADP [cytosol] + H+ [cytosol] + phosphate [cytosol] + D-Tagaturonate [cytosol]. D-Tagaturonate transport via ABC system, periplasmatic, no gene assigned.
- N-(2-Methyl-3-Chlorophenyl)-Anthranilic Acid [extracellular space] <-> N-(2-Methyl-3-Chlorophenyl)-Anthranilic Acid [periplasm]. N-(2-Methyl-3-Chlorophenyl)-Anthranilic Acid diffusion extracellular to periplasm, no gene assigned.
- H+ [periplasm] + N-(2-Methyl-3-Chlorophenyl)-Anthranilic Acid [periplasm] -> H+ [cytosol] + N-(2-Methyl-3-Chlorophenyl)-Anthranilic Acid [cytosol]. Glucuronate transport in via proton symport N-(2-Methyl-3-Chlorophenyl)-Anthranilic Acid, periplasmatic, no gene assigned.
- Taurine [extracellular space] <-> Taurine [periplasm]. Taurine diffusion extracellular to periplasm, no gene assigned.
- ATP [cytosol] + H2O [cytosol] + Taurine [periplasm] -> ADP [cytosol] + H+ [cytosol] + phosphate [cytosol] + Taurine [cytosol]. taurine transport via ABC system, periplasmatic (EC 3.6.3.36), no gene assigned.
- taurocholate [extracellular space] <-> taurocholate [periplasm]. Taurocholate diffusion extracellular to periplasm, no gene assigned.
- taurochenodeoxycholate [extracellular space] <-> taurochenodeoxycholate [periplasm]. taurochenodeoxycholate diffusion extracellular to periplasm, no gene assigned.
- Taurodeoxycholic acid [extracellular space] <-> Taurodeoxycholic acid [periplasm]. Taurodeoxycholic acid diffusion extracellular to periplasm, no gene assigned.
- Troglitazone Glucuronide [extracellular space] <-> Troglitazone Glucuronide [periplasm]. Troglitazone Glucuronide diffusion extracellular to periplasm, no gene assigned.
- H+ [periplasm] + Troglitazone Glucuronide [periplasm] -> H+ [cytosol] + Troglitazone Glucuronide [cytosol]. Glucuronate transport in via proton symport Troglitazone Glucuronide, periplasmatic, no gene assigned.
- Troglitazone [cytosol] -> Troglitazone [periplasm]. beta-glucuronidase reaction product export Troglitazone, periplasmatic, no gene assigned.
- Troglitazone [extracellular space] <-> Troglitazone [periplasm]. Troglitazone diffusion extracellular to periplasm, no gene assigned.
- 5,6,7,8-Tetrahydrofolate [cytosol] -> 5,6,7,8-Tetrahydrofolate [periplasm]. Tetrahydrofolate secretion, periplasmatic, no gene assigned.
- 5,6,7,8-Tetrahydrofolate [extracellular space] <-> 5,6,7,8-Tetrahydrofolate [periplasm]. 5,6,7,8-Tetrahydrofolate diffusion extracellular to periplasm, no gene assigned.
- Thiamin [extracellular space] <-> Thiamin [periplasm]. Thiamin diffusion extracellular to periplasm, no gene assigned.
- ATP [cytosol] + H2O [cytosol] + Thiamin [periplasm] -> ADP [cytosol] + H+ [cytosol] + phosphate [cytosol] + Thiamin [cytosol]. thiamine transport via ABC system, periplasmatic, no gene assigned.
- Thiamin [cytosol] -> Thiamin [periplasm]. Thiamine export via diffusion, periplasmatic, no gene assigned.
- L-threonine [extracellular space] <-> L-threonine [periplasm]. L-threonine diffusion extracellular to periplasm, no gene assigned.
- H+ [periplasm] + L-threonine [periplasm] <-> H+ [cytosol] + L-threonine [cytosol]. L-threonine reversible transport via proton symport, periplasmatic, no gene assigned.
- thiomethyl-sulphoxide-conjugate-acetaminophen [cytosol] -> thiomethyl-sulphoxide-conjugate-acetaminophen [periplasm]. beta-glucuronidase reaction product export thiomethyl-sulphoxide-conjugate-acetaminophen, periplasmatic, no gene assigned.
- thiomethyl-sulphoxide-conjugate-acetaminophen [extracellular space] <-> thiomethyl-sulphoxide-conjugate-acetaminophen [periplasm]. thiomethyl-sulphoxide-conjugate-acetaminophen diffusion extracellular to periplasm, no gene assigned.
- Thymidine [extracellular space] <-> Thymidine [periplasm]. Thymidine diffusion extracellular to periplasm, no gene assigned.
- H+ [periplasm] + Thymidine [periplasm] <-> H+ [cytosol] + Thymidine [cytosol]. Thymidine Transport in via Proton Symport Reversible, periplasmatic, no gene assigned.
- Sodium [periplasm] + Thymidine [periplasm] -> Sodium [cytosol] + Thymidine [cytosol]. Thymidine Transport in via Sodium Symport, periplasmatic, no gene assigned.
- Tolfenamic Acid 1A [cytosol] -> Tolfenamic Acid 1A [periplasm]. beta-glucuronidase reaction product export Tolfenamic Acid 1A, periplasmatic, no gene assigned.
- Tolfenamic Acid 1A [extracellular space] <-> Tolfenamic Acid 1A [periplasm]. Tolfenamic Acid 1A diffusion extracellular to periplasm, no gene assigned.
- Tolfenamic Acid 1B [cytosol] -> Tolfenamic Acid 1B [periplasm]. beta-glucuronidase reaction product export Tolfenamic Acid 1B, periplasmatic, no gene assigned.
- Tolfenamic Acid 1B [extracellular space] <-> Tolfenamic Acid 1B [periplasm]. Tolfenamic Acid 1B diffusion extracellular to periplasm, no gene assigned.
- Tolfenamic Acid 1X [cytosol] -> Tolfenamic Acid 1X [periplasm]. beta-glucuronidase reaction product export Tolfenamic Acid 1X, periplasmatic, no gene assigned.
- Tolfenamic Acid 1X [extracellular space] <-> Tolfenamic Acid 1X [periplasm]. Tolfenamic Acid 1X diffusion extracellular to periplasm, no gene assigned.
- Tolfenamic Acid 2A [cytosol] -> Tolfenamic Acid 2A [periplasm]. beta-glucuronidase reaction product export Tolfenamic Acid 2A, periplasmatic, no gene assigned.
- Tolfenamic Acid 2A [extracellular space] <-> Tolfenamic Acid 2A [periplasm]. Tolfenamic Acid 2A diffusion extracellular to periplasm, no gene assigned.
- Tolfenamic Acid 2 [cytosol] -> Tolfenamic Acid 2 [periplasm]. beta-glucuronidase reaction product export Tolfenamic Acid 2, periplasmatic, no gene assigned.
- Tolfenamic Acid 2 [extracellular space] <-> Tolfenamic Acid 2 [periplasm]. Tolfenamic Acid 2 diffusion extracellular to periplasm, no gene assigned.
- Tolfenamic Acid 3 [cytosol] -> Tolfenamic Acid 3 [periplasm]. beta-glucuronidase reaction product export Tolfenamic Acid 3, periplasmatic, no gene assigned.
- Tolfenamic Acid 3 [extracellular space] <-> Tolfenamic Acid 3 [periplasm]. Tolfenamic Acid 3 diffusion extracellular to periplasm, no gene assigned.
- Tolfenamic Acid 4 [cytosol] -> Tolfenamic Acid 4 [periplasm]. beta-glucuronidase reaction product export Tolfenamic Acid 4, periplasmatic, no gene assigned.
- Tolfenamic Acid 4 [extracellular space] <-> Tolfenamic Acid 4 [periplasm]. Tolfenamic Acid 4 diffusion extracellular to periplasm, no gene assigned.
- N-(2-Hydroxymethyl-3-Chlorophenyl)-Anthranilic Acid [extracellular space] <-> N-(2-Hydroxymethyl-3-Chlorophenyl)-Anthranilic Acid [periplasm]. N-(2-Hydroxymethyl-3-Chlorophenyl)-Anthranilic Acid  diffusion extracellular to periplasm, no gene assigned.
- H+ [periplasm] + N-(2-Hydroxymethyl-3-Chlorophenyl)-Anthranilic Acid [periplasm] -> H+ [cytosol] + N-(2-Hydroxymethyl-3-Chlorophenyl)-Anthranilic Acid [cytosol]. Glucuronate transport in via proton symport N-(2-Hydroxymethyl-3-Chlorophenyl)-Anthranilic Acid, periplasmatic, no gene assigned.
- N-(2-Hydroxymethyl-3-Chloro-4-Hydroxyphenyl)-Anthranilic Acid [extracellular space] <-> N-(2-Hydroxymethyl-3-Chloro-4-Hydroxyphenyl)-Anthranilic Acid [periplasm]. N-(2-Hydroxymethyl-3-Chloro-4-Hydroxyphenyl)-Anthranilic Acid  diffusion extracellular to periplasm, no gene assigned.
- H+ [periplasm] + N-(2-Hydroxymethyl-3-Chloro-4-Hydroxyphenyl)-Anthranilic Acid [periplasm] -> H+ [cytosol] + N-(2-Hydroxymethyl-3-Chloro-4-Hydroxyphenyl)-Anthranilic Acid [cytosol]. Glucuronate transport in via proton symport N-(2-Hydroxymethyl-3-Chloro-4-Hydroxyphenyl)-Anthranilic Acid, periplasmatic, no gene assigned.
- N-(2-Formyl-3-Chlorophenyl) Anthranilic Acid [extracellular space] <-> N-(2-Formyl-3-Chlorophenyl) Anthranilic Acid [periplasm]. N-(2-Formyl-3-Chlorophenyl) Anthranilic Acid  diffusion extracellular to periplasm, no gene assigned.
- H+ [periplasm] + N-(2-Formyl-3-Chlorophenyl) Anthranilic Acid [periplasm] -> H+ [cytosol] + N-(2-Formyl-3-Chlorophenyl) Anthranilic Acid [cytosol]. Glucuronate transport in via proton symport N-(2-Formyl-3-Chlorophenyl) Anthranilic Acid, periplasmatic, no gene assigned.
- Tolfenamic Acid M4A [extracellular space] <-> Tolfenamic Acid M4A [periplasm]. Tolfenamic Acid M4A diffusion extracellular to periplasm, no gene assigned.
- H+ [periplasm] + Tolfenamic Acid M4A [periplasm] -> H+ [cytosol] + Tolfenamic Acid M4A [cytosol]. Glucuronate transport in via proton symport Tolfenamic Acid M4A, periplasmatic, no gene assigned.
- N-(2-Methyl-3- Chloro-4-Hydroxyphenyl)-Anthranilic Acid [extracellular space] <-> N-(2-Methyl-3- Chloro-4-Hydroxyphenyl)-Anthranilic Acid [periplasm]. N-(2-Methyl-3- Chloro-4-Hydroxyphenyl)-Anthranilic Acid  diffusion extracellular to periplasm, no gene assigned.
- H+ [periplasm] + N-(2-Methyl-3- Chloro-4-Hydroxyphenyl)-Anthranilic Acid [periplasm] -> H+ [cytosol] + N-(2-Methyl-3- Chloro-4-Hydroxyphenyl)-Anthranilic Acid [cytosol]. Glucuronate transport in via proton symport N-(2-Methyl-3- Chloro-4-Hydroxyphenyl)-Anthranilic Acid, periplasmatic, no gene assigned.
- Tolfenamic Acid M5A [extracellular space] <-> Tolfenamic Acid M5A [periplasm]. Tolfenamic Acid M5A diffusion extracellular to periplasm, no gene assigned.
- H+ [periplasm] + Tolfenamic Acid M5A [periplasm] -> H+ [cytosol] + Tolfenamic Acid M5A [cytosol]. Glucuronate transport in via proton symport Tolfenamic Acid M5A, periplasmatic, no gene assigned.
- Tolfenamic Acid M5B [extracellular space] <-> Tolfenamic Acid M5B [periplasm]. Tolfenamic Acid M5B diffusion extracellular to periplasm, no gene assigned.
- H+ [periplasm] + Tolfenamic Acid M5B [periplasm] -> H+ [cytosol] + Tolfenamic Acid M5B [cytosol]. Glucuronate transport in via proton symport Tolfenamic Acid M5B, periplasmatic, no gene assigned.
- N-(2-Methyl-3-Chloro-5-Hydroxyphenyl)-Anthranilic Acid [extracellular space] <-> N-(2-Methyl-3-Chloro-5-Hydroxyphenyl)-Anthranilic Acid [periplasm]. N-(2-Methyl-3-Chloro-5-Hydroxyphenyl)-Anthranilic Acid  diffusion extracellular to periplasm, no gene assigned.
- H+ [periplasm] + N-(2-Methyl-3-Chloro-5-Hydroxyphenyl)-Anthranilic Acid [periplasm] -> H+ [cytosol] + N-(2-Methyl-3-Chloro-5-Hydroxyphenyl)-Anthranilic Acid [cytosol]. Glucuronate transport in via proton symport N-(2-Methyl-3-Chloro-5-Hydroxyphenyl)-Anthranilic Acid, periplasmatic, no gene assigned.
- N-(2-Methyl-3-Chloro-5-Hydroxyphenyl)-Anthranilic Acid [cytosol] -> N-(2-Methyl-3-Chloro-5-Hydroxyphenyl)-Anthranilic Acid [periplasm]. beta-glucuronidase reaction product export N-(2-Methyl-3-Chloro-5-Hydroxyphenyl)-Anthranilic Acid, periplasmatic, no gene assigned.
- N-(2-Carboxy-3-Chlorophenyl)-Anthranilic Acid [extracellular space] <-> N-(2-Carboxy-3-Chlorophenyl)-Anthranilic Acid [periplasm]. N-(2-Carboxy-3-Chlorophenyl)-Anthranilic Acid  diffusion extracellular to periplasm, no gene assigned.
- H+ [periplasm] + N-(2-Carboxy-3-Chlorophenyl)-Anthranilic Acid [periplasm] -> H+ [cytosol] + N-(2-Carboxy-3-Chlorophenyl)-Anthranilic Acid [cytosol]. Glucuronate transport in via proton symport N-(2-Carboxy-3-Chlorophenyl)-Anthranilic Acid, periplasmatic, no gene assigned.
- N-(2-Methyl-3-Chloro-4-Metoxyphenyl)-Anthranilic Acid [extracellular space] <-> N-(2-Methyl-3-Chloro-4-Metoxyphenyl)-Anthranilic Acid [periplasm]. N-(2-Methyl-3-Chloro-4-Metoxyphenyl)-Anthranilic Acid  diffusion extracellular to periplasm, no gene assigned.
- H+ [periplasm] + N-(2-Methyl-3-Chloro-4-Metoxyphenyl)-Anthranilic Acid [periplasm] -> H+ [cytosol] + N-(2-Methyl-3-Chloro-4-Metoxyphenyl)-Anthranilic Acid [cytosol]. Glucuronate transport in via proton symport N-(2-Methyl-3-Chloro-4-Metoxyphenyl)-Anthranilic Acid, periplasmatic, no gene assigned.
- Tolfenamic Acid [cytosol] -> Tolfenamic Acid [periplasm]. beta-glucuronidase reaction product export Tolfenamic Acid, periplasmatic, no gene assigned.
- Tolfenamic Acid [extracellular space] <-> Tolfenamic Acid [periplasm]. Tolfenamic Acid diffusion extracellular to periplasm, no gene assigned.
- Telmisartan Glucuronide [extracellular space] <-> Telmisartan Glucuronide [periplasm]. Telmisartan Glucuronide diffusion extracellular to periplasm, no gene assigned.
- H+ [periplasm] + Telmisartan Glucuronide [periplasm] -> H+ [cytosol] + Telmisartan Glucuronide [cytosol]. Glucuronate transport in via proton symport Telmisartan Glucuronide, periplasmatic, no gene assigned.
- Telmisartan [cytosol] -> Telmisartan [periplasm]. beta-glucuronidase reaction product export Telmisartan, periplasmatic, no gene assigned.
- Telmisartan [extracellular space] <-> Telmisartan [periplasm]. Telmisartan diffusion extracellular to periplasm, no gene assigned.
- thiomethyl-conjugate-acetaminophen [cytosol] -> thiomethyl-conjugate-acetaminophen [periplasm]. beta-glucuronidase reaction product export thiomethyl-conjugate-acetaminophen, periplasmatic, no gene assigned.
- thiomethyl-conjugate-acetaminophen [extracellular space] <-> thiomethyl-conjugate-acetaminophen [periplasm]. thiomethyl-conjugate-acetaminophen diffusion extracellular to periplasm, no gene assigned.
- Trimethylamine N-oxide [extracellular space] <-> Trimethylamine N-oxide [periplasm]. Trimethylamine N-oxide diffusion extracellular to periplasm, no gene assigned.
- trimethylamine [extracellular space] <-> trimethylamine [periplasm]. trimethylamine diffusion extracellular to periplasm, no gene assigned.
- Tolcapone N-Acetyl Amino Glucuronide [extracellular space] <-> Tolcapone N-Acetyl Amino Glucuronide [periplasm]. Tolcapone N-Acetyl Amino Glucuronide diffusion extracellular to periplasm, no gene assigned.
- H+ [periplasm] + Tolcapone N-Acetyl Amino Glucuronide [periplasm] -> H+ [cytosol] + Tolcapone N-Acetyl Amino Glucuronide [cytosol]. Glucuronate transport in via proton symport Tolcapone N-Acetyl Amino Glucuronide, periplasmatic, no gene assigned.
- Tolcapone N-Acetyl Amino Metabolite [cytosol] -> Tolcapone N-Acetyl Amino Metabolite [periplasm]. beta-glucuronidase reaction product export Tolcapone N-Acetyl Amino Metabolite, periplasmatic, no gene assigned.
- Tolcapone N-Acetyl Amino Metabolite [extracellular space] <-> Tolcapone N-Acetyl Amino Metabolite [periplasm]. Tolcapone N-Acetyl Amino Metabolite diffusion extracellular to periplasm, no gene assigned.
- Tolcapone Amine Glucuronide [extracellular space] <-> Tolcapone Amine Glucuronide [periplasm]. Tolcapone Amine Glucuronide diffusion extracellular to periplasm, no gene assigned.
- H+ [periplasm] + Tolcapone Amine Glucuronide [periplasm] -> H+ [cytosol] + Tolcapone Amine Glucuronide [cytosol]. Glucuronate transport in via proton symport Tolcapone Amine Glucuronide, periplasmatic, no gene assigned.
- Tolcapone Amine Derivative [cytosol] -> Tolcapone Amine Derivative [periplasm]. beta-glucuronidase reaction product export Tolcapone Amine Derivative, periplasmatic, no gene assigned.
- Tolcapone Amine Derivative [extracellular space] <-> Tolcapone Amine Derivative [periplasm]. Tolcapone Amine Derivative diffusion extracellular to periplasm, no gene assigned.
- Tolcapone 3-Beta-D-Glucuronide [extracellular space] <-> Tolcapone 3-Beta-D-Glucuronide [periplasm]. Tolcapone 3-Beta-D-Glucuronide diffusion extracellular to periplasm, no gene assigned.
- H+ [periplasm] + Tolcapone 3-Beta-D-Glucuronide [periplasm] -> H+ [cytosol] + Tolcapone 3-Beta-D-Glucuronide [cytosol]. Glucuronate transport in via proton symport Tolcapone 3-Beta-D-Glucuronide, periplasmatic, no gene assigned.
- Tolcapone [cytosol] -> Tolcapone [periplasm]. beta-glucuronidase reaction product export Tolcapone?Ñ?è, periplasmatic, no gene assigned.
- Tolcapone [extracellular space] <-> Tolcapone [periplasm]. Tolcapone?Ñ?è diffusion extracellular to periplasm, no gene assigned.
- Tempol Hydroxylamine [cytosol] -> Tempol Hydroxylamine [periplasm]. beta-glucuronidase reaction product export Tempol Hydroxylamine, periplasmatic, no gene assigned.
- Tempol Hydroxylamine [extracellular space] <-> Tempol Hydroxylamine [periplasm]. Tempol Hydroxylamine diffusion extracellular to periplasm, no gene assigned.
- Tempol 1-O-Glucuronide And 4-O-Glucoside [extracellular space] <-> Tempol 1-O-Glucuronide And 4-O-Glucoside [periplasm]. Tempol 1-O-Glucuronide And 4-O-Glucoside diffusion extracellular to periplasm, no gene assigned.
- H+ [periplasm] + Tempol 1-O-Glucuronide And 4-O-Glucoside [periplasm] -> H+ [cytosol] + Tempol 1-O-Glucuronide And 4-O-Glucoside [cytosol]. Glucuronate transport in via proton symport Tempol 1-O-Glucuronide And 4-O-Glucoside, periplasmatic, no gene assigned.
- Tempol 4-O-Glucuronide [extracellular space] <-> Tempol 4-O-Glucuronide [periplasm]. Tempol 4-O-Glucuronide diffusion extracellular to periplasm, no gene assigned.
- H+ [periplasm] + Tempol 4-O-Glucuronide [periplasm] -> H+ [cytosol] + Tempol 4-O-Glucuronide [cytosol]. Glucuronate transport in via proton symport Tempol 4-O-Glucuronide, periplasmatic, no gene assigned.
- Tempol 4-O-Glucoside [cytosol] -> Tempol 4-O-Glucoside [periplasm]. beta-glucuronidase reaction product export Tempol 4-O-Glucoside, periplasmatic, no gene assigned.
- Tempol 4-O-Glucoside [extracellular space] <-> Tempol 4-O-Glucoside [periplasm]. Tempol 4-O-Glucoside diffusion extracellular to periplasm, no gene assigned.
- Trehalose [extracellular space] <-> Trehalose [periplasm]. Trehalose diffusion extracellular to periplasm, no gene assigned.
- Phosphoenolpyruvate [cytosol] + Trehalose [periplasm] -> Pyruvate [cytosol] + alpha,alpha-Trehalose 6-phosphate [cytosol]. trehalose transport via PEP:Pyr PTS, periplasmatic (EC 2.7.1.69), no gene assigned.
- L-tryptophan [extracellular space] <-> L-tryptophan [periplasm]. L-tryptophan diffusion extracellular to periplasm, no gene assigned.
- H+ [periplasm] + L-tryptophan [periplasm] <-> H+ [cytosol] + L-tryptophan [cytosol]. L-tryptophan reversible transport via proton symport, periplasmatic, no gene assigned.
- thiomethyl-sulphoxide-acetaminophen-glucuronide [extracellular space] <-> thiomethyl-sulphoxide-acetaminophen-glucuronide [periplasm]. thiomethyl-sulphoxide-acetaminophen-glucuronide diffusion extracellular to periplasm, no gene assigned.
- H+ [periplasm] + thiomethyl-sulphoxide-acetaminophen-glucuronide [periplasm] -> H+ [cytosol] + thiomethyl-sulphoxide-acetaminophen-glucuronide [cytosol]. Glucuronate transport in via proton symport thiomethyl-sulphoxide-acetaminophen-glucuronide, periplasmatic, no gene assigned.
- thiosulfate(2-) [extracellular space] <-> thiosulfate(2-) [periplasm]. thiosulfate(2-) diffusion extracellular to periplasm, no gene assigned.
- ATP [cytosol] + H2O [cytosol] + thiosulfate(2-) [periplasm] -> ADP [cytosol] + H+ [cytosol] + phosphate [cytosol] + thiosulfate(2-) [cytosol]. thiosulfate transport via ABC system, periplasmatic (EC 3.6.3.25), no gene assigned.
- tetradecanoate (n-C14:0) [extracellular space] <-> tetradecanoate (n-C14:0) [periplasm]. tetradecanoate (n-C14:0) diffusion extracellular to periplasm, no gene assigned.
- H+ [periplasm] + tetradecanoate (n-C14:0) [periplasm] -> H+ [cytosol] + tetradecanoate (n-C14:0) [cytosol]. Tetradecanoate transport via proton symport, periplasmatic, no gene assigned.
- L-tyrosine [extracellular space] <-> L-tyrosine [periplasm]. L-tyrosine diffusion extracellular to periplasm, no gene assigned.
- H+ [periplasm] + L-tyrosine [periplasm] <-> H+ [cytosol] + L-tyrosine [cytosol]. L-tyrosine reversible transport via proton symport, periplasmatic, no gene assigned.
- uracil [extracellular space] <-> uracil [periplasm]. uracil diffusion extracellular to periplasm, no gene assigned.
- H+ [periplasm] + uracil [periplasm] -> H+ [cytosol] + uracil [cytosol]. uracil transport in via proton symport, periplasmatic, no gene assigned.
- Uridine [extracellular space] <-> Uridine [periplasm]. Uridine diffusion extracellular to periplasm, no gene assigned.
- H+ [periplasm] + Uridine [periplasm] <-> H+ [cytosol] + Uridine [cytosol]. Uridine Transport in via Proton Symport Reversible, periplasmatic, no gene assigned.
- Sodium [periplasm] + Uridine [periplasm] -> Sodium [cytosol] + Uridine [cytosol]. Uridine Transport in via Sodium Symport, periplasmatic, no gene assigned.
- L-valine [extracellular space] <-> L-valine [periplasm]. L-valine diffusion extracellular to periplasm, no gene assigned.
- ATP [cytosol] + H2O [cytosol] + L-valine [periplasm] -> ADP [cytosol] + H+ [cytosol] + phosphate [cytosol] + L-valine [cytosol]. L-valine transport via ABC system, periplasmatic, no gene assigned.
- H+ [periplasm] + L-valine [periplasm] <-> H+ [cytosol] + L-valine [cytosol]. L-valine reversible transport via proton symport, periplasmatic, no gene assigned.
- Xanthine [extracellular space] <-> Xanthine [periplasm]. Xanthine diffusion extracellular to periplasm, no gene assigned.
- H+ [periplasm] + Xanthine [periplasm] -> H+ [cytosol] + Xanthine [cytosol]. xanthine transport in via proton symport, periplasmatic, no gene assigned.
- aldehydo-D-xylose [extracellular space] <-> aldehydo-D-xylose [periplasm]. aldehydo-D-xylose diffusion extracellular to periplasm, no gene assigned.
- ATP [cytosol] + H2O [cytosol] + aldehydo-D-xylose [periplasm] -> ADP [cytosol] + H+ [cytosol] + phosphate [cytosol] + aldehydo-D-xylose [cytosol]. D-xylose transport via ABC system, periplasmatic, no gene assigned.
- aldehydo-D-xylose [periplasm] <-> aldehydo-D-xylose [cytosol]. D-Xylose Reversible Transport, periplasmatic, no gene assigned.
- Zinc [extracellular space] <-> Zinc [periplasm]. Zinc diffusion extracellular to periplasm, no gene assigned.
- ATP [cytosol] + H2O [cytosol] + Zinc [periplasm] -> ADP [cytosol] + H+ [cytosol] + phosphate [cytosol] + Zinc [cytosol]. zinc transport via ABC system, periplasmatic (EC 3.6.3.5), no gene assigned.

Subsystem: Transport, periplasmatic